Xenobiotic tolerance in an organism or community that the file does not name
Subsystem of SRR9222124.asm1 (Gibbons-Lab/2021_microbiome_course_data), a genome-scale metabolic model of an organism or community that the file does not name. It holds 10 reactions and 1 gene.
The model file names no subsystems; reactions are grouped by the subsystem or pathway that their identifiers have in BiGG, VMH, KEGG or MetaCyc, so a group may be only a fragment of its pathway.

1. TNT nitroreductase 4 Hydroxylamino 2 6 dinitrotoluene (TNTR1)
   H+ + 2 NADPH + 2 4 6 Trinitrotoluene => 4 Hydroxylamino 2 6 dinitrotoluene + H2O + 2 NADP+  (cytosol)
   Genes: k79_44_13

2. 2 4 6 dinitrotoluene meisenheimer dihydrideTNT derived hydroxylamines condensation (TNTHAC1)
   4 Hydroxylamino 2 6 dinitrotoluene + 2 4 6 trinitrotoluene Meisenheimer dihydride complex => N N bis 3 5 dinitrotolyl amine + H2O + Nitrite  (cytosol)
   Genes: none (spontaneous)

3. N N bis 3 5 dinitrotolyl  amine extrusion pump (DNTAep)
   N N bis 3 5 dinitrotolyl amine [cytosol] + H+ [periplasm] => N N bis 3 5 dinitrotolyl amine [extracellular space] + H+ [cytosol]

4. TNT nitroreductase 4 Hydroxylamino 2 6 dinitrotoluene (TNTR1x)
   H+ + 2 NADH + 2 4 6 Trinitrotoluene => 4 Hydroxylamino 2 6 dinitrotoluene + H2O + 2 NAD+  (cytosol)
   Genes: k79_44_13

5. TNT nitroreductase 2 Hydroxylamino 4 6 dinitrotoluene (TNTR2)
   H+ + 2 NADPH + 2 4 6 Trinitrotoluene => 2 Hydroxylamino 4 6 dinitrotoluene + H2O + 2 NADP+  (cytosol)
   Genes: k79_44_13

6. 2 4 6 dinitrotoluene meisenheimer dihydrideTNT derived hydroxylamines condensation (TNTHAC2)
   2 Hydroxylamino 4 6 dinitrotoluene + 2 4 6 trinitrotoluene Meisenheimer dihydride complex => N 2 methyl 3 5 dinitrophenyl 4 methyl 3 5 dinitroaniline + H2O + Nitrite  (cytosol)
   Genes: none (spontaneous)

7. N  2 methyl 3 5 dinitrophenyl  4 methyl 3 5 dinitroaniline extrusion pump (MDNTHAep)
   N 2 methyl 3 5 dinitrophenyl 4 methyl 3 5 dinitroaniline [cytosol] + H+ [periplasm] => N 2 methyl 3 5 dinitrophenyl 4 methyl 3 5 dinitroaniline [extracellular space] + H+ [cytosol]

8. TNT nitroreductase 2 Hydroxylamino 4 6 dinitrotoluene (TNTR2x)
   H+ + 2 NADH + 2 4 6 Trinitrotoluene => 2 Hydroxylamino 4 6 dinitrotoluene + H2O + 2 NAD+  (cytosol)
   Genes: k79_44_13

9. TNT nitroreductase Meisenheimer monohydride complex forming (TNTR3)
   H+ + NADPH + 2 2 4 6 Trinitrotoluene => NADP+ + 2 2 4 6 Trinitrotoluene Meisenheimer monohydride complex  (cytosol)
   Genes: k79_44_13

10. TNT nitroreductase Meisenheimer dihydride complex forming (TNTR4)
   H+ + NADPH + 2 2 4 6 Trinitrotoluene Meisenheimer monohydride complex => NADP+ + 2 2 4 6 trinitrotoluene Meisenheimer dihydride complex  (cytosol)
   Genes: k79_44_13